De Novo Triacylglycerol Biosynthesis TG(i-20:0/17:0/i-15:0) (SMP0040032, PW040936)

Organism: Homo sapiens
Category: Metabolic

Summary
A triglyceride (TG, triacylglycerol, TAG, or triacylglyceride) is an ester derived from glycerol and three fatty acids. Triglycerides are the main constituents of body fat in humans and other animals, as well as vegetable fat. They are also present in the blood to enable the bidirectional transference of adipose fat and blood glucose from the liver, and are a major component of human skin oils. (Wikipedia) De novo biosynthesis of triglycerides is also known as the phosphatidic acid pathway, and it is mainly associated with the liver and adipose tissue. All membrane-localized enzymes are coloured dark green in the image. First, dihydroxyacetone phosphate (or glycerone phosphate) from glycolysis is used by the cytosolic enzyme glycerol-3-phosphate dehydrogenase [NAD(+)] to synthesize sn-glycerol 3-phosphate. Second, the mitochondrial outer membrane enzyme glycerol-3-phosphate acyltransferase esterifies an acyl-group to the sn-1 position of sn-glycerol 3-phosphate to form 1-acyl-sn-glycerol 3-phosphate (lysophosphatidic acid or LPA). The next three steps are localized to the endoplasmic reticulum membrane. The enzyme 1-acyl-sn-glycerol-3-phosphate acyltransferase converts LPA into phosphatidic acid (1,2-diacyl-sn-glycerol 3-phosphate) by esterifying an acyl-group to the sn-2 position of the glycerol backbone. Next, magnesium-dependent phosphatidate phosphatase catalyzes the conversion of phosphatidic acid into diacylglycerol. Last, the enzyme diacylglycerol O-acyltransferase synthesizes triacylglycerol from diacylglycerol and a fatty acyl-CoA.

Proteins
Glycerol-3-phosphate acyltransferase 1, mitochondrial (GPAM, Q9HCL2); Glycerol-3-phosphate dehydrogenase [NAD(+)], cytoplasmic (GPD1, P21695); 1-acyl-sn-glycerol-3-phosphate acyltransferase alpha (AGPAT1, Q99943); Diacylglycerol O-acyltransferase 1 (DGAT1, O75907); Phosphatidate phosphatase LPIN1 (LPIN1, Q14693)

Metabolites
Coenzyme A; DG(i-20:0/17:0/0:0); Dihydroxyacetone phosphate; Glycerol 3-phosphate; Heptadecanoyl-CoA; Hydrogen Ion; Isoeicosanoyl-CoA; Isopentadecanoyl-CoA; LPA(i-20:0/0:0); NAD; NADH; PA(i-20:0/17:0); Phosphate; TG(i-20:0/17:0/i-15:0); Water

Reactions
1. NADH + Dihydroxyacetone phosphate + Hydrogen Ion => NAD + Glycerol 3-phosphate; catalysed by Glycerol-3-phosphate dehydrogenase [NAD(+)], cytoplasmic (GPD1)
2. Isoeicosanoyl-CoA + Glycerol 3-phosphate => Coenzyme A + LPA(i-20:0/0:0); catalysed by Glycerol-3-phosphate acyltransferase 1, mitochondrial (GPAM)
3. Heptadecanoyl-CoA + LPA(i-20:0/0:0) => Coenzyme A + PA(i-20:0/17:0); catalysed by 1-acyl-sn-glycerol-3-phosphate acyltransferase alpha (AGPAT1)
4. Water + PA(i-20:0/17:0) => DG(i-20:0/17:0/0:0) + Phosphate; catalysed by Phosphatidate phosphatase LPIN1 (LPIN1)
5. Isopentadecanoyl-CoA + DG(i-20:0/17:0/0:0) => TG(i-20:0/17:0/i-15:0) + Coenzyme A; catalysed by Diacylglycerol O-acyltransferase 1 (DGAT1)

Linked pathways
Glycolysis via Dihydroxyacetone phosphate

References
PMID 18238778, PMID 21873652, PMID 16214399, PMID 8944226, PMID 24549054, PMID 7772607, PMID 14702039, PMID 17974005